A KEGG organism pathway
Organism: Burkholderia pseudomallei HBPUB10134a (Prokaryotes > Bacteria > Betaproteobacteria > Burkholderia)
Genes are placed on KEGG's reference pathway by orthology. The organism may not use every step.

[Reaction sequence 1]
(1) L-Glutamate => N-Acetyl-L-glutamate. Acetyl-CoA + L-Glutamate <=> CoA + N-Acetyl-L-glutamate (R00259, EC 2.3.1.1). Catalysed by glutamate N-acetyltransferase / amino-acid N-acetyltransferase: argJ (DR55_1498); amino-acid N-acetyltransferase: argA (DR55_2195).
(2) N-Acetyl-L-glutamate => N-Acetyl-L-glutamate 5-phosphate. ATP + N-Acetyl-L-glutamate <=> ADP + N-Acetyl-L-glutamate 5-phosphate (R02649, EC 2.7.2.8). Catalysed by acetylglutamate kinase: argB (DR55_891).
(3) N-Acetyl-L-glutamate 5-phosphate => N-Acetyl-L-glutamate 5-semialdehyde. N-Acetyl-L-glutamate 5-semialdehyde + Orthophosphate + NADP+ <=> N-Acetyl-L-glutamate 5-phosphate + NADPH + H+ (R03443, EC 1.2.1.38). Catalysed by N-acetyl-gamma-glutamyl-phosphate reductase: argC (DR55_1245).
(4) N-Acetyl-L-glutamate 5-semialdehyde => N-Acetylornithine. N-Acetylornithine + 2-Oxoglutarate <=> N-Acetyl-L-glutamate 5-semialdehyde + L-Glutamate (R02283, EC 2.6.1.11). Catalysed by acetylornithine/N-succinyldiaminopimelate aminotransferase: argD (DR55_190).
(5) N-Acetylornithine => L-Ornithine. N-Acetylornithine + H2O <=> Acetate + L-Ornithine (R00669, EC 3.5.1.16). Catalysed by acetylornithine deacetylase: argE (DR55_2485). Alternatively: N-Acetylornithine + L-Glutamate <=> L-Ornithine + N-Acetyl-L-glutamate (R02282, EC 2.3.1.35). Catalysed by glutamate N-acetyltransferase / amino-acid N-acetyltransferase: argJ.

[Reaction sequence 2]
(1) Carbamoyl phosphate + L-Ornithine => L-Citrulline. Carbamoyl phosphate + L-Ornithine <=> Orthophosphate + L-Citrulline (R01398, EC 2.1.3.3). Catalysed by ornithine carbamoyltransferase: argF (DR55_251), argF (DR55_2837).
(2) L-Citrulline + L-Aspartate => N-(L-Arginino)succinate. ATP + L-Citrulline + L-Aspartate <=> AMP + Diphosphate + N-(L-Arginino)succinate (R01954, EC 6.3.4.5). Catalysed by argininosuccinate synthase: argG (DR55_2813), argG (DR55_788).
(3) N-(L-Arginino)succinate => L-Arginine + Fumarate. N-(L-Arginino)succinate <=> Fumarate + L-Arginine (R01086, EC 4.3.2.1). Catalysed by argininosuccinate lyase: argH (DR55_125), DR55_2366, DR55_2807, argH (DR55_2812).

[Reaction sequence 3 (genes listed for only part of it)]
(1) Ammonia => L-Glutamine. ATP + L-Glutamate + Ammonia <=> ADP + Orthophosphate + L-Glutamine (R00253, EC 6.3.1.2). Catalysed by glutamine synthetase: DR55_2184, glnA (DR55_2202), DR55_4881.
(2) L-Glutamine => Carbamoyl phosphate. 2 ATP + L-Glutamine + HCO3- + H2O <=> 2 ADP + Orthophosphate + L-Glutamate + Carbamoyl phosphate (R00575, EC 6.3.5.5). Catalysed by carbamoyl-phosphate synthase large subunit: carB (DR55_3246); carbamoyl-phosphate synthase small subunit: carA (DR55_3248).
(3) Carbamoyl phosphate => L-Citrulline. Reaction R01398 (argF), as in step 1 of reaction sequence 2.
(4) L-Citrulline => N-(L-Arginino)succinate. Reaction R01954 (argG), as in step 2 of reaction sequence 2.
(5) N-(L-Arginino)succinate => L-Arginine. Reaction R01086 (argH, DR55_2366, DR55_2807), as in step 3 of reaction sequence 2.
(6) L-Arginine => CO2 + Ammonia. Reaction R13308. No gene is listed for this step.

[Further reactions]
- N-Acetyl-L-citrulline => L-Citrulline. N-Acetyl-L-citrulline + H2O <=> Acetate + L-Citrulline (R09107, EC 3.5.1.16). Catalysed by acetylornithine deacetylase: argE.
- L-Glutamate <=> Ammonia. L-Glutamate + NAD+ + H2O <=> 2-Oxoglutarate + Ammonia + NADH + H+ (R00243, EC 1.4.1.3). Catalysed by glutamate dehydrogenase (NAD(P)+): DR55_1591.
- Ammonia <=> Carbamoyl phosphate. ATP + Ammonia + HCO3- <=> ADP + Carbamoyl phosphate + H2O (R00150, EC 2.7.2.2). Catalysed by carbamate kinase: arcC (DR55_2838).
- L-Glutamate <=> Ammonia. L-Glutamate + NADP+ + H2O <=> 2-Oxoglutarate + Ammonia + NADPH + H+ (R00248, EC 1.4.1.3). Catalysed by glutamate dehydrogenase (NAD(P)+): DR55_1591.
- L-Arginine <=> L-Citrulline. L-Arginine + H2O <=> L-Citrulline + Ammonia (R00552, EC 3.5.3.6). Catalysed by arginine deiminase: arcA (DR55_2836).
- L-Glutamine => Ammonia. L-Glutamine + H2O <=> L-Glutamate + Ammonia (R00256, EC 3.5.1.2, 6.3.5.5). Catalysed by glutaminase: glsA (DR55_4724); carbamoyl-phosphate synthase large subunit: carB; carbamoyl-phosphate synthase small subunit: carA.
- Urea => Ammonia + HCO3-. Urea + 2 H2O <=> HCO3- + 2 Ammonia (R13420, EC 3.5.1.5). Catalysed by urease subunit alpha: ureC (DR55_1860); urease subunit beta: ureB (DR55_1861); urease subunit gamma: ureA (DR55_1862).
- 2-Oxoglutarate => L-Glutamate. L-Alanine + 2-Oxoglutarate <=> Pyruvate + L-Glutamate (R00258, EC 2.6.1.2). Catalysed by alanine-synthesizing transaminase: DR55_2592.

The pathway described above: Arginine biosynthesis - Burkholderia pseudomallei HBPUB10134a
KEGG pathway bpsh00220
Class: Metabolism > Amino acid metabolism

[Modules complete in this genome]
- Ornithine biosynthesis, glutamate => ornithine (M00028)
- Arginine biosynthesis, ornithine => arginine (M00844)
